One subsystem of AUG15_reduced_model_CF_ZeLa_P4_Bio144 (LewisLabUCSD/iCHO3K), a genome-scale metabolic model of an organism or community that the file does not name: 27 reactions and 11 genes.

reaction | equation | compartment | EC | gene rule | PMID
chondroitin sulfate A proteoglycan protease, lysosome (endosome) | h2o + chondroitin sulfate a (galnac4s-glca) proteoglycan → protein-linked serine residue (glycosaminoglycan attachment site) + chondroitin sulfate a (galnac4s-glca), free chain | lysosome | - | Hyal1 | -
Beta-N-Acetylhexosaminidase A, Lysosomal | 2 h2o + chondroitin sulfate a (galnac4s-glca), free chain → H+ + sulfate + n-acetyl-d-galactosamine + chondroitin sulfate a (galnac4s-glca), degradation product 2 | lysosome | - | Hexa or (Hexa and LOC100756663 and LOC100756951 and LOC100766960) | -
beta-glucuronidase, lysosomal | h2o + chondroitin sulfate a (galnac4s-glca), degradation product 2 → d-glucuronate + chondroitin sulfate a (galnac4s-glca), degradation product 3 | lysosome | - | Gusb | -
N-acetylgalactosamine-4-sulfatase, lysosomal | h2o + chondroitin sulfate a (galnac4s-glca), degradation product 3 ⇌ H+ + sulfate + chondroitin sulfate a (galnac4s-glca), degradation product 4 | lysosome | - | Arsb | -
beta-N-acetylhexosaminidase, lysosomal | h2o + chondroitin sulfate a (galnac4s-glca), degradation product 4 → n-acetyl-d-galactosamine + chondroitin sulfate a (galnac4s-glca), degradation product 5 | lysosome | - | Hexa or (Hexa and LOC100756663 and LOC100756951 and LOC100766960) | -
degradation of proteoglycan linkage region, lysosomal | 4 h2o + chondroitin sulfate a (galnac4s-glca), degradation product 5 → H+ + 2 d-galactose + d-glucuronate + sulfate + aldehydo-d-xylose | lysosome | - | - | -
N-acetylgalactosamine-4-sulfatase, lysosomal | h2o + chondroitin sulfate a (galnac4s-glca), free chain ⇌ H+ + sulfate + chondroitin sulfate a (galnac4s-glca), degradation product 1 | lysosome | - | Arsb | -
beta-N-acetylhexosaminidase, lysosomal | h2o + chondroitin sulfate a (galnac4s-glca), degradation product 1 → n-acetyl-d-galactosamine + chondroitin sulfate a (galnac4s-glca), degradation product 2 | lysosome | - | Hexa or (Hexa and LOC100756663 and LOC100756951 and LOC100766960) | -
N-acetylgalactosamine-6-sulfatase, lysosomal | h2o + chondroitin sulfate c (galnac6s-glca), free chain ⇌ H+ + sulfate + chondroitin sulfate c (galnac6s-glca), degradation product 1 | lysosome | - | Ctsa and Glb1 and Galns and Neu1 | -
beta-N-acetylhexosaminidase, lysosomal | h2o + chondroitin sulfate c (galnac6s-glca), degradation product 1 → n-acetyl-d-galactosamine + chondroitin sulfate c (galnac6s-glca), degradation product 2 | lysosome | - | Hexa or (Hexa and LOC100756663 and LOC100756951 and LOC100766960) | -
beta-glucuronidase, lysosomal | h2o + chondroitin sulfate c (galnac6s-glca), degradation product 2 → d-glucuronate + chondroitin sulfate c (galnac6s-glca), degradation product 3 | lysosome | - | Gusb | -
Beta-N-Acetylhexosaminidase A, Lysosomal | 2 h2o + chondroitin sulfate c (galnac6s-glca), degradation product 3 → H+ + sulfate + n-acetyl-d-galactosamine + chondroitin sulfate c (galnac6s-glca), degradation product 5 | lysosome | - | Hexa or (Hexa and LOC100756663 and LOC100756951 and LOC100766960) | -
degradation of proteoglycan linkage region, lysosomal | 4 h2o + chondroitin sulfate c (galnac6s-glca), degradation product 5 → H+ + 2 d-galactose + d-glucuronate + sulfate + aldehydo-d-xylose | lysosome | - | - | -
N-acetylgalactosamine-6-sulfatase, lysosomal | h2o + chondroitin sulfate c (galnac6s-glca), degradation product 3 ⇌ H+ + sulfate + chondroitin sulfate c (galnac6s-glca), degradation product 4 | lysosome | - | Ctsa and Glb1 and Galns and Neu1 | -
beta-N-acetylhexosaminidase, lysosomal | h2o + chondroitin sulfate c (galnac6s-glca), degradation product 4 → n-acetyl-d-galactosamine + chondroitin sulfate c (galnac6s-glca), degradation product 5 | lysosome | - | Hexa or (Hexa and LOC100756663 and LOC100756951 and LOC100766960) | -
N-acetylgalactosamine-6-sulfatase, lysosomal | h2o + chondroitin sulfate d (glcnac6s-glca2s), free chain ⇌ H+ + sulfate + chondroitin sulfate d (glcnac6s-glca2s), degradation product 1 | lysosome | - | Ctsa and Glb1 and Galns and Neu1 | -
beta-N-acetylhexosaminidase, lysosomal | h2o + chondroitin sulfate d (glcnac6s-glca2s), degradation product 1 → n-acetyl-d-galactosamine + chondroitin sulfate d (glcnac6s-glca2s), degradation product 2 | lysosome | - | Hexa or (Hexa and LOC100756663 and LOC100756951 and LOC100766960) | -
glucuronate-2-sulfatase, lysosomal | h2o + chondroitin sulfate d (glcnac6s-glca2s), degradation product 2 → H+ + sulfate + chondroitin sulfate d (glcnac6s-glca2s), degradation product 3 | lysosome | - | - | -
beta-glucuronidase, lysosomal | h2o + chondroitin sulfate d (glcnac6s-glca2s), degradation product 3 → d-glucuronate + chondroitin sulfate d (glcnac6s-glca2s), degradation product 4 | lysosome | - | Gusb | -
Beta-N-Acetylhexosaminidase A, Lysosomal | 2 h2o + chondroitin sulfate d (glcnac6s-glca2s), degradation product 4 → H+ + sulfate + n-acetyl-d-galactosamine + chondroitin sulfate d (glcnac6s-glca2s), degradation product 6 | lysosome | - | Hexa or (Hexa and LOC100756663 and LOC100756951 and LOC100766960) | -
glucuronate-2-sulfatase, lysosomal | h2o + chondroitin sulfate d (glcnac6s-glca2s), degradation product 6 → H+ + sulfate + chondroitin sulfate c (galnac6s-glca), degradation product 5 | lysosome | - | - | -
N-acetylgalactosamine-6-sulfatase, lysosomal | h2o + chondroitin sulfate d (glcnac6s-glca2s), degradation product 4 ⇌ H+ + sulfate + chondroitin sulfate d (glcnac6s-glca2s), degradation product 5 | lysosome | - | Ctsa and Glb1 and Galns and Neu1 | -
beta-N-acetylhexosaminidase, lysosomal | h2o + chondroitin sulfate d (glcnac6s-glca2s), degradation product 5 → n-acetyl-d-galactosamine + chondroitin sulfate d (glcnac6s-glca2s), degradation product 6 | lysosome | - | Hexa or (Hexa and LOC100756663 and LOC100756951 and LOC100766960) | -
chondroitin sulfate C proteoglycan protease, lysosome (endosome) | h2o + chondroitin sulfate c (galnac6s-glca) proteoglycan → protein-linked serine residue (glycosaminoglycan attachment site) + chondroitin sulfate c (galnac6s-glca), free chain | lysosome | - | Hyal1 | -
Beta-N-Acetylhexosaminidase A, Lysosomal | 2 h2o + chondroitin sulfate c (galnac6s-glca), free chain → H+ + sulfate + n-acetyl-d-galactosamine + chondroitin sulfate c (galnac6s-glca), degradation product 2 | lysosome | - | Hexa or (Hexa and LOC100756663 and LOC100756951 and LOC100766960) | -
chondroitin sulfate D proteoglycan protease, lysosome (endosome) | h2o + chondroitin sulfate d (glcnac6s-glca2s) proteoglycan → protein-linked serine residue (glycosaminoglycan attachment site) + chondroitin sulfate d (glcnac6s-glca2s), free chain | lysosome | - | Hyal1 | -
Beta-N-Acetylhexosaminidase A, Lysosomal | 2 h2o + chondroitin sulfate d (glcnac6s-glca2s), free chain → H+ + sulfate + n-acetyl-d-galactosamine + chondroitin sulfate d (glcnac6s-glca2s), degradation product 2 | lysosome | - | Hexa or (Hexa and LOC100756663 and LOC100756951 and LOC100766960) | -

Subsystem: CHONDROITIN SULFATE DEGRADATION